workspaceWorkingMsiModel25Aug (franciscozorrilla/Chalmers-iGEM2018): Beta oxidation of di-unsaturated fatty acids (n-6) (peroxisomal)
Organism: an organism or community that the file does not name
19 reactions.

1. HMR_3301, EC 1.3.3.6
   m02391c + m02630c -> m02041c + m03010m

2. HMR_3302, EC 4.2.1.17
   m02040c + m03010m -> m00083m

3. HMR_3304, EC 1.1.1.211, 1.1.1.35
   m00083m + m02552c -> m00884m + m02039c + m02553c

4. HMR_3305, EC 1.1.1.211, 2.3.1.16
   m00884m + m01597c -> m01261c + m01577m

5. HMR_3306, EC 1.3.3.6
   m01577m + m02630c -> m02041c + m03009m

6. HMR_3307, EC 4.2.1.17
   m02040c + m03009m -> m00081m

7. HMR_3309, EC 1.1.1.211, 1.1.1.35
   m00081m + m02552c -> m00855m + m02039c + m02553c

8. HMR_3310, EC 1.1.1.211, 2.3.1.16
   m00855m + m01597c -> m01261c + m01576m

9. HMR_3311, EC 1.3.3.6
   m01576m + m02630c -> m02041c + m03030m

10. HMR_3312, EC 4.2.1.17
   m02040c + m03030m -> m00696m

11. HMR_3314, EC 1.1.1.211, 1.1.1.35
   m00696m + m02552c -> m00854m + m02039c + m02553c

12. HMR_3315, EC 1.1.1.211, 2.3.1.16
   m00854m + m01597c -> m01261c + m01575m

13. HMR_3316, EC 5.3.3.8
   m01575m + m02630c -> m02041c + m03021m

14. HMR_3317, EC 4.2.1.17
   m02040c + m03021m -> m00082m

15. HMR_3319, EC 1.1.1.211, 1.1.1.35
   m00082m + m02552c -> m00883m + m02039c + m02553c

16. HMR_3320, EC 1.1.1.211, 2.3.1.16
   m00883m + m01597c -> m00980m + m01261c

17. Acyl Coenzyme A Oxidase, EC 1.3.3.6
   m00980m -> m00678m + 2 m02039c

18. 2, 4-Dienoyl Coenzyme A Reductase (NADPH), EC 1.3.1.34
   m00678m + m02552c -> m02039c + m02553c + m03035m

19. HMR_3323, EC 5.3.3.8
   m00039m <-> m03035m